# Cardiolipin Biosynthesis CL(8:0/16:0/20:0/21:0) (SMP0314186)

Organism: Mus musculus
Category: Metabolite Pathway / Metabolic

## Description
Cardiolipin (CL) is an important component of the inner mitochondrial membrane where it constitutes about 20% of the total lipid composition. It is essential for the optimal function of numerous enzymes that are involved in mitochondrial energy metabolism (Wikipedia). Cardiolipin biosynthesis occurs mainly in the mitochondria, but there also exists an alternative synthesis route for CDP-diacylglycerol that takes place in the endoplasmic reticulum. This second route may supplement this pathway. All membrane-localized enzymes are coloured dark green in the image. First, dihydroxyacetone phosphate (or glycerone phosphate) from glycolysis is used by the cytosolic enzyme glycerol-3-phosphate dehydrogenase [NAD(+)] to synthesize sn-glycerol 3-phosphate. Second, the mitochondrial outer membrane enzyme glycerol-3-phosphate acyltransferase esterifies an acyl-group to the sn-1 position of sn-glycerol 3-phosphate to form 1-acyl-sn-glycerol 3-phosphate (lysophosphatidic acid or LPA). Third, the enzyme 1-acyl-sn-glycerol-3-phosphate acyltransferase converts LPA into phosphatidic acid (PA or 1,2-diacyl-sn-glycerol 3-phosphate) by esterifying an acyl-group to the sn-2 position of the glycerol backbone. PA is then transferred to the inner mitochondrial membrane to continue cardiolipin synthesis. Fourth, magnesium-dependent phosphatidate cytidylyltransferase catalyzes the conversion of PA into CDP-diacylglycerol. Fifth, CDP-diacylglycerol--glycerol-3-phosphate 3-phosphatidyltransferase synthesizes phosphatidylglycerophosphate (PGP). Sixth, phosphatidylglycerophosphatase and protein-tyrosine phosphatase dephosphorylates PGP to form phosphatidylglycerol (PG). Last, cardiolipin synthase catalyzes the synthesis of cardiolipin by transferring a phosphatidyl group from a second CDP-diacylglycerol to PG. It requires a divalent metal cation cofactor.

## References
PMID 3027100, PMID 3755721, PMID 3015943, PMID 1721057, PMID 16682971, PMID 16141072